Bordetella_pertussis_Tohama_I_SEED_model (yw595/SEED): Pentose phosphate pathway
Organism: Bordetella pertussis Tohama I
4 reactions and 3 genes.

1. Sedoheptulose-7-phosphate:D-glyceraldehyde-3-phosphate, EC 2.2.1.1
   Glyceraldehyde3-phosphate + Sedoheptulose7-phosphate <-> ribose-5-phosphate + D-Xylulose5-phosphate  (cytosol)
   Genes: peg.871

2. D-Fructose 6-phosphate:D-glyceraldehyde-3-phosphate glycolaldehyde, EC 2.2.1.1
   D-fructose-6-phosphate + Glyceraldehyde3-phosphate <-> D-Xylulose5-phosphate + D-Erythrose4-phosphate  (cytosol)
   Genes: peg.871

3. D-Ribulose-5-phosphate 3-epimerase, EC 5.1.3.1
   D-Ribulose5-phosphate <-> D-Xylulose5-phosphate  (cytosol)
   Genes: peg.2881

4. Sedoheptulose-7-phosphate:D-glyceraldehyde-3-phosphate, EC 2.2.1.2
   Glyceraldehyde3-phosphate + Sedoheptulose7-phosphate <-> D-fructose-6-phosphate + D-Erythrose4-phosphate  (cytosol)
   Genes: peg.1271

Genes: peg.871, peg.1271, peg.2881